# Vancomycin resistance - Myroides sp. ZB35
KEGG pathway myz01502
Organism: Myroides sp. ZB35 (Prokaryotes > Bacteria > Bacteroidota > Myroides)
Genes are placed on KEGG's reference pathway by orthology. The organism may not use every step.
Only part of this genome's gene assignments is listed here.
Class: Human Diseases > Drug resistance: antimicrobial

Genes
* BK054_03475: phospho-N-acetylmuramoyl-pentapeptide-transferase [K01000; EC 2.7.8.13]
* BK054_03875: bifunctional UDP-N-acetylmuramoyl-tripeptide:D-alanyl-D-alanine ligase/alanine racemase [K01798; EC 5.1.1.1, 6.3.2.10]
* BK054_09255: D-alanine--D-alanine ligase A [K01921; EC 6.3.2.4]
* BK054_01810: UDP-N-acetylmuramoyl-tripeptide--D-alanyl-D-alanine ligase [K01929; EC 6.3.2.10]
* BK054_03460: undecaprenyldiphospho-muramoylpentapeptide beta-N-acetylglucosaminyltransferase [K02563; EC 2.4.1.227]
